# Microbial metabolism in diverse environments - Vibrio tubiashii (part 2 of 2)
KEGG pathway vtu01120
Organism: Vibrio tubiashii (Prokaryotes > Bacteria > other Gammaproteobacteria > Vibrio)
Genes are placed on KEGG's reference pathway by orthology. The organism may not use every step.
Only part of this genome's gene assignments is listed here.

## Further reactions
Nitrous oxide <=> Nitrogen. Nitrogen + 2 Ferricytochrome c + H2O <=> Nitrous oxide + 2 Ferrocytochrome c + 2 H+ (R02804, EC 1.7.2.4). Catalysed by nitrous-oxide reductase: IX91_11065.
Acetaldehyde <=> Acetate. Acetaldehyde + NADP+ + H2O <=> Acetate + NADPH + H+ (R00711, EC 1.2.1.-). Catalysed by aldehyde dehydrogenase: IX91_18840, IX91_23910.
Glycolate <=> Glyoxylate. Glycolate + NAD+ <=> Glyoxylate + NADH + H+ (R00717, EC 1.1.1.29). Catalysed by glycerate dehydrogenase: IX91_13270.
Fumarate + Acetoacetate <=> 4-Fumarylacetoacetate. Acetoacetate + Fumarate <=> 4-Fumarylacetoacetate + H2O (R01364, EC 3.7.1.2). Catalysed by fumarylacetoacetate (FAA) hydrolase: IX91_06740.
(S)-Malate <=> Glyoxylate. (S)-Malate + CoA <=> Acetyl-CoA + H2O + Glyoxylate (R00472, EC 2.3.3.9). Catalysed by malate synthase: IX91_03270, IX91_23460.
Pyruvate <=> Phosphoenolpyruvate. ATP + Pyruvate <=> ADP + Phosphoenolpyruvate (R00200, EC 2.7.1.40). Catalysed by pyruvate kinase: IX91_01905, IX91_03755, IX91_10135.
Phosphonoacetaldehyde <=> Acetaldehyde. Phosphonoacetaldehyde + H2O <=> Acetaldehyde + Orthophosphate (R00747, EC 3.11.1.1). Catalysed by phosphonoacetaldehyde hydrolase: IX91_21175.
Pyruvate <=> Acetyl-CoA. Pyruvate + CoA + NAD+ <=> Acetyl-CoA + CO2 + NADH + H+ (R00209, EC 1.2.1.104). Catalysed by pyruvate dehydrogenase E1 component: aceE (IX91_02305); dihydrolipoyl dehydrogenase: IX91_02315; pyruvate dehydrogenase E2 component (dihydrolipoyllysine-residue acetyltransferase): aceF (IX91_02310).
Pyruvate <=> Acetyl-CoA. Acetyl-CoA + Formate <=> CoA + Pyruvate (R00212, EC 2.3.1.54). Catalysed by formate C-acetyltransferase: IX91_09555.
Succinate semialdehyde <=> Succinate. Succinate semialdehyde + NAD+ + H2O <=> Succinate + NADH + H+ (R00713, EC 1.2.1.16). Catalysed by succinate-semialdehyde dehydrogenase / glutarate-semialdehyde dehydrogenase: gabD.
Succinate semialdehyde <=> Succinate. Succinate semialdehyde + NADP+ + H2O <=> Succinate + NADPH + H+ (R00714, EC 1.2.1.16, 1.2.1.79). Catalysed by succinate-semialdehyde dehydrogenase / glutarate-semialdehyde dehydrogenase: gabD.
L-Glutamate <=> L-Glutamine. 2 L-Glutamate + NADP+ <=> L-Glutamine + 2-Oxoglutarate + NADPH + H+ (R00114, EC 1.4.1.13). Catalysed by glutamate synthase (NADPH) large chain: IX91_12535, gltB; glutamate synthase (NADPH) small chain: gltD, IX91_12555.
L-Glutamate <=> 2-Oxoglutarate. L-Glutamate + NAD+ + H2O <=> 2-Oxoglutarate + Ammonia + NADH + H+ (R00243, EC 1.4.1.2). Catalysed by glutamate dehydrogenase: IX91_07420.
2-Oxoglutarate <=> Succinyl-CoA. 2-Oxoglutarate + CoA + NAD+ <=> Succinyl-CoA + CO2 + NADH + H+ (R08549, EC 1.2.1.105). Catalysed by 2-oxoglutarate dehydrogenase E1 component: IX91_04135; dihydrolipoyl dehydrogenase: IX91_02315; 2-oxoglutarate dehydrogenase E2 component (dihydrolipoamide succinyltransferase): IX91_04140.
L-Glutamate <=> L-Glutamyl-tRNA(Glu). tRNA(Glu) + L-Glutamate + ATP <=> L-Glutamyl-tRNA(Glu) + Diphosphate + AMP (R05578, EC 6.1.1.17). Catalysed by glutamyl-tRNA synthetase: IX91_11395.
L-Glutamyl-tRNA(Glu) <=> (S)-4-Amino-5-oxopentanoate. L-Glutamyl-tRNA(Glu) + NADPH + H+ <=> (S)-4-Amino-5-oxopentanoate + tRNA(Glu) + NADP+ (R04109, EC 1.2.1.70). Catalysed by glutamyl-tRNA reductase: hemA (IX91_11135).
(S)-4-Amino-5-oxopentanoate <=> 5-Aminolevulinate. 5-Aminolevulinate <=> (S)-4-Amino-5-oxopentanoate (R02272, EC 5.4.3.8). Catalysed by glutamate-1-semialdehyde 2,1-aminomutase: IX91_02505.
5-Aminolevulinate <=> Porphobilinogen. 2 5-Aminolevulinate <=> Porphobilinogen + 2 H2O (R00036, EC 4.2.1.24). Catalysed by porphobilinogen synthase: IX91_15090.
Porphobilinogen <=> Hydroxymethylbilane. 4 Porphobilinogen + H2O <=> Hydroxymethylbilane + 4 Ammonia (R00084, EC 2.5.1.61). Catalysed by hydroxymethylbilane synthase: hemC (IX91_14725).
Hydroxymethylbilane <=> Uroporphyrinogen III. Hydroxymethylbilane <=> Uroporphyrinogen III + H2O (R03165, EC 4.2.1.75). Catalysed by uroporphyrinogen-III synthase: IX91_14730.
Uroporphyrinogen III <=> Precorrin 2. 2 S-Adenosyl-L-methionine + Uroporphyrinogen III <=> 2 S-Adenosyl-L-homocysteine + Precorrin 2 (R03194, EC 2.1.1.107). Catalysed by uroporphyrin-III C-methyltransferase: IX91_01345, IX91_08190, IX91_20745; uroporphyrin-III C-methyltransferase: IX91_14735.
Isocitrate <=> Glyoxylate. Isocitrate <=> Succinate + Glyoxylate (R00479, EC 4.1.3.1). Catalysed by isocitrate/methylisocitrate lyase: IX91_03275.
3-Phospho-D-glycerate <=> 3-Phosphonooxypyruvate. 3-Phospho-D-glycerate + NAD+ <=> 3-Phosphonooxypyruvate + NADH + H+ (R01513, EC 1.1.1.95). Catalysed by D-3-phosphoglycerate dehydrogenase / 2-oxoglutarate reductase: IX91_07745, IX91_12925, IX91_24050.
Glycerone phosphate <=> Methylglyoxal. Glycerone phosphate <=> Methylglyoxal + Orthophosphate (R01016, EC 4.2.3.3). Catalysed by methylglyoxal synthase: IX91_19255.
D-Ribose 5-phosphate <=> 5-Phospho-alpha-D-ribose 1-diphosphate. ATP + D-Ribose 5-phosphate <=> AMP + 5-Phospho-alpha-D-ribose 1-diphosphate (R01049, EC 2.7.6.1). Catalysed by ribose-phosphate pyrophosphokinase: IX91_11150.
N6-Hydroxy-L-lysine <=> N6-Acetyl-N6-hydroxy-L-lysine. Acetyl-CoA + N6-Hydroxy-L-lysine <=> CoA + N6-Acetyl-N6-hydroxy-L-lysine (R03168, EC 2.3.1.102). Catalysed by acetyl CoA:N6-hydroxylysine acetyl transferase: IX91_18740.
Glutaconyl-1-CoA <=> Crotonoyl-CoA. Glutaconyl-1-CoA <=> Crotonoyl-CoA + CO2 (R03028, EC 1.3.8.6, 7.2.4.5). Catalysed by carboxybiotin decarboxylase: IX91_13140.
L-Serine <=> O-Acetyl-L-serine. L-Serine + Acetyl-CoA <=> O-Acetyl-L-serine + CoA (R00586, EC 2.3.1.30). Catalysed by serine O-acetyltransferase: cysE (IX91_14255).
Hydrogen sulfide + O-Acetyl-L-serine <=> Acetate + L-Cysteine. O-Acetyl-L-serine + Hydrogen sulfide <=> L-Cysteine + Acetate (R00897, EC 2.5.1.47). Catalysed by cysteine synthase: IX91_09945, IX91_11550.
L-Serine <=> 5,10-Methylenetetrahydromethanopterin. L-Serine + 5,6,7,8-Tetrahydromethanopterin <=> 5,10-Methylenetetrahydromethanopterin + Glycine + H2O (R09099, EC 2.1.2.1). Catalysed by glycine hydroxymethyltransferase: IX91_06610, glyA, IX91_24660.
2-Phospho-D-glycerate <=> 3-Phospho-D-glycerate (R01518, EC 5.4.2.12). Catalysed by 2,3-bisphosphoglycerate-independent phosphoglycerate mutase: IX91_13935.
alpha-D-Glucose 6-phosphate <=> beta-D-Fructose 6-phosphate (R02740, EC 5.3.1.9). Catalysed by glucose-6-phosphate isomerase: pgi.
Homogentisate <=> 4-Maleylacetoacetate. Homogentisate + Oxygen <=> 4-Maleylacetoacetate (R02519, EC 1.13.11.5). Catalysed by homogentisate 1,2-dioxygenase: IX91_06735.
4-Maleylacetoacetate <=> 4-Fumarylacetoacetate (R03181, EC 5.2.1.2). Catalysed by maleylacetoacetate isomerase: IX91_06745.
4-Hydroxybenzoate <=> Phenol. 4-Hydroxybenzoate <=> Phenol + CO2 (R01238, EC 4.1.1.61). Catalysed by flavin prenyltransferase: IX91_13550.
Formate <=> CO2. Formate + NAD+ <=> H+ + CO2 + NADH (R00519, EC 1.17.1.9). Catalysed by formate dehydrogenase major subunit: IX91_07665, IX91_17125.
S-(Hydroxymethyl)glutathione <=> S-Formylglutathione. S-(Hydroxymethyl)glutathione + NAD+ <=> S-Formylglutathione + NADH + H+ (R06983, EC 1.1.1.284). Catalysed by S-(hydroxymethyl)glutathione dehydrogenase / alcohol dehydrogenase: IX91_14505.
S-Formylglutathione <=> Formate. S-Formylglutathione + H2O <=> Formate + Glutathione (R00527, EC 3.1.2.12). Catalysed by S-formylglutathione hydrolase: IX91_14500.
D-Gluconic acid <=> 6-Phospho-D-gluconate. ATP + D-Gluconic acid <=> ADP + 6-Phospho-D-gluconate (R01737, EC 2.7.1.12). Catalysed by gluconokinase: IX91_17405.
L-Aspartate 4-semialdehyde <=> (2S,4S)-4-Hydroxy-2,3,4,5-tetrahydrodipicolinate. L-Aspartate 4-semialdehyde + Pyruvate <=> (2S,4S)-4-Hydroxy-2,3,4,5-tetrahydrodipicolinate + H2O (R10147, EC 4.3.3.7). Catalysed by 4-hydroxy-tetrahydrodipicolinate synthase: IX91_11010.
3-Hydroxypimeloyl-CoA <=> 3-Oxopimeloyl-CoA. 3-Hydroxypimeloyl-CoA + NAD+ <=> 3-Oxopimeloyl-CoA + NADH + H+ (R05305, EC 1.1.1.35). Catalysed by 3-hydroxyacyl-CoA dehydrogenase / enoyl-CoA hydratase / 3-hydroxybutyryl-CoA epimerase: fadJ; 3-hydroxyacyl-CoA dehydrogenase / enoyl-CoA hydratase / 3-hydroxybutyryl-CoA epimerase / enoyl-CoA isomerase: fadB.
3-Oxopimeloyl-CoA <=> Glutaryl-CoA. 3-Oxopimeloyl-CoA + CoA <=> Glutaryl-CoA + Acetyl-CoA (R05586, EC 2.3.1.16). Catalysed by acetyl-CoA acyltransferase: IX91_04820, fadA.
Xanthine <=> Urate. Xanthine + NAD+ + H2O <=> Urate + NADH + H+ (R02103, EC 1.17.1.4). Catalysed by xanthine dehydrogenase small subunit: IX91_16515; xanthine dehydrogenase large subunit: IX91_16510.
5-Hydroxyisourate <=> 5-Hydroxy-2-oxo-4-ureido-2,5-dihydro-1H-imidazole-5-carboxylate. 5-Hydroxyisourate + H2O <=> 5-Hydroxy-2-oxo-4-ureido-2,5-dihydro-1H-imidazole-5-carboxylate (R06601, EC 3.5.2.17). Catalysed by 5-hydroxyisourate hydrolase: IX91_16365.
(S)-Allantoin <=> Allantoate. (S)-Allantoin + H2O <=> Allantoate (R02425, EC 3.5.2.5). Catalysed by allantoinase: IX91_16370.
Allantoate <=> (S)-Ureidoglycolate + Urea. Allantoate + H2O <=> (S)-Ureidoglycolate + Urea (R02422, EC 3.5.3.4). Catalysed by allantoicase: IX91_16380.
Urea <=> HCO3- + Ammonia. Urea + 2 H2O <=> HCO3- + 2 Ammonia (R13420, EC 3.5.1.5). Catalysed by urease subunit alpha: ureC (IX91_16450); urease subunit beta: ureB (IX91_16445); urease subunit gamma: ureA (IX91_16440).
Ammonia <=> L-Glutamine. ATP + L-Glutamate + Ammonia <=> ADP + Orthophosphate + L-Glutamine (R00253, EC 6.3.1.2). Catalysed by glutamine synthetase: glnA (IX91_00305).
3'-Phosphoadenylyl sulfate <=> Adenylyl sulfate. 3'-Phosphoadenylyl sulfate + H2O <=> Adenylyl sulfate + Orthophosphate (R00508, EC 3.1.3.7). Catalysed by 3'(2'), 5'-bisphosphate nucleotidase: IX91_00470.
O-Succinyl-L-homoserine + Hydrogen sulfide <=> L-Homocysteine + Succinate (R01288, EC 2.5.1.48). Catalysed by cystathionine gamma-synthase: IX91_14385.
Thiosulfate <=> Sulfite. Thiosulfate + Cyanide ion <=> Sulfite + Thiocyanate (R01931, EC 2.8.1.1). Catalysed by thiosulfate/3-mercaptopyruvate sulfurtransferase: IX91_19125; thiosulfate sulfurtransferase: IX91_14555; thiosulfate sulfurtransferase: IX91_16180.
Carbamoyl phosphate <=> Ammonia + CO2. ATP + Ammonia + HCO3- <=> ADP + Carbamoyl phosphate + H2O (R00150, EC 2.7.2.2). Catalysed by carbamate kinase: IX91_01005.
D-Glucose 1-phosphate <=> UDP-glucose. UTP + D-Glucose 1-phosphate <=> Diphosphate + UDP-glucose (R00289, EC 2.7.7.9). Catalysed by UTP--glucose-1-phosphate uridylyltransferase: IX91_13500.
O-Phospho-L-serine <=> L-Serine. O-Phospho-L-serine + H2O <=> L-Serine + Orthophosphate (R00582, EC 3.1.3.3). Catalysed by phosphoserine phosphatase: IX91_12190.
(R)-Lactate <=> Pyruvate. (R)-Lactate + NAD+ <=> Pyruvate + NADH + H+ (R00704, EC 1.1.1.28). Catalysed by D-lactate dehydrogenase (quinone): IX91_20775; D-lactate dehydrogenase: IX91_18990.
Ethanol <=> Acetaldehyde. Ethanol + NAD+ <=> Acetaldehyde + NADH + H+ (R00754, EC 1.1.1.1). Catalysed by S-(hydroxymethyl)glutathione dehydrogenase / alcohol dehydrogenase: IX91_14505; acetaldehyde dehydrogenase / alcohol dehydrogenase: IX91_10630; alcohol dehydrogenase: IX91_21220.
D-Fructose 1-phosphate <=> Glycerone phosphate. D-Fructose 1-phosphate <=> Glycerone phosphate + D-Glyceraldehyde (R02568, EC 4.1.2.13). Catalysed by fructose-bisphosphate aldolase, class II: IX91_01865.
alpha-D-Glucose <=> beta-D-Glucose (R01602, EC 5.1.3.3). Catalysed by aldose 1-epimerase: galM (IX91_03185).
D-Glucono-1,5-lactone <=> D-Gluconic acid. D-Glucono-1,5-lactone + H2O <=> D-Gluconic acid (R01519, EC 3.1.1.17). Catalysed by gluconolactonase: IX91_17635.
D-Glucose 1-phosphate <=> alpha-D-Glucose 6-phosphate (R00959, EC 5.4.2.2). Catalysed by phosphoglucomutase: IX91_04095.
Butanal <=> Butanoyl-CoA. Butanal + CoA + NAD+ <=> Butanoyl-CoA + NADH + H+ (R01172, EC 1.2.1.10). Catalysed by acetaldehyde dehydrogenase / alcohol dehydrogenase: IX91_10630.
Butanoyl-CoA <=> Crotonoyl-CoA. Butanoyl-CoA + NAD+ <=> Crotonoyl-CoA + NADH + H+ (R01171, EC 1.3.1.44). Catalysed by enoyl-[acyl-carrier protein] reductase / trans-2-enoyl-CoA reductase (NAD+): IX91_05775, IX91_19955.
Benzoyl phosphate <=> Benzoate. Benzoyl phosphate + H2O <=> Benzoate + Orthophosphate (R01421, EC 3.6.1.7). Catalysed by acylphosphatase: IX91_07305.
D-Glucuronate <=> D-Fructuronate (R01482, EC 5.3.1.12). Catalysed by glucuronate isomerase: IX91_16830.
Pyridoxamine <=> Pyridoxal. Pyridoxamine + H2O + Oxygen <=> Pyridoxal + Ammonia + Hydrogen peroxide (R01710, EC 1.4.3.5). Catalysed by pyridoxamine 5'-phosphate oxidase: IX91_22045.
Pyridoxine <=> Pyridoxal. Pyridoxine + Oxygen <=> Pyridoxal + Hydrogen peroxide (R01711, EC 1.4.3.5). Catalysed by pyridoxamine 5'-phosphate oxidase: IX91_22045.
L-Homoserine <=> O-Phospho-L-homoserine. ATP + L-Homoserine <=> ADP + O-Phospho-L-homoserine (R01771, EC 2.7.1.39). Catalysed by homoserine kinase: IX91_12690.
O-Phospho-L-homoserine <=> L-Threonine. O-Phospho-L-homoserine + H2O <=> L-Threonine + Orthophosphate (R01466, EC 4.2.3.1). Catalysed by threonine synthase: IX91_12685.
L-Threonine <=> Glycine. L-Threonine <=> Glycine + Acetaldehyde (R00751, EC 4.1.2.48). Catalysed by threonine aldolase: IX91_21060.
L-Homoserine <=> L-Aspartate 4-semialdehyde. L-Homoserine + NAD+ <=> L-Aspartate 4-semialdehyde + NADH + H+ (R01773, EC 1.1.1.3). Catalysed by bifunctional aspartokinase / homoserine dehydrogenase 1: thrA; bifunctional aspartokinase / homoserine dehydrogenase 2: metL.
L-Homoserine <=> L-Aspartate 4-semialdehyde. L-Homoserine + NADP+ <=> L-Aspartate 4-semialdehyde + NADPH + H+ (R01775, EC 1.1.1.3). Catalysed by bifunctional aspartokinase / homoserine dehydrogenase 1: thrA; bifunctional aspartokinase / homoserine dehydrogenase 2: metL.
L-Homoserine <=> O-Succinyl-L-homoserine. Succinyl-CoA + L-Homoserine <=> CoA + O-Succinyl-L-homoserine (R01777, EC 2.3.1.46). Catalysed by homoserine O-succinyltransferase/O-acetyltransferase: IX91_07010.
(S)-Lactate <=> Pyruvate. (S)-Lactate + NAD+ <=> Pyruvate + NADH + H+ (R00703, EC 1.1.1.27). Catalysed by L-lactate dehydrogenase: IX91_08305.
D-Mannonate <=> D-Fructuronate. D-Mannonate + NAD+ <=> D-Fructuronate + NADH + H+ (R02454, EC 1.1.1.57). Catalysed by fructuronate reductase: IX91_16835.
Trimethylamine N-oxide <=> Trimethylamine. Trimethylamine + 2 Ferricytochrome c + H2O <=> Trimethylamine N-oxide + 2 Ferrocytochrome c + 2 H+ (R02560, EC 1.7.2.3). Catalysed by trimethylamine-N-oxide reductase (cytochrome c): IX91_05485.
epsilon-Caprolactone <=> 6-Hydroxyhexanoic acid. epsilon-Caprolactone + H2O <=> 6-Hydroxyhexanoic acid (R03751, EC 3.1.1.17). Catalysed by gluconolactonase: IX91_17635.
N-Succinyl-LL-2,6-diaminoheptanedioate <=> LL-2,6-Diaminoheptanedioate. N-Succinyl-LL-2,6-diaminoheptanedioate + H2O <=> Succinate + LL-2,6-Diaminoheptanedioate (R02734, EC 3.5.1.18). Catalysed by succinyl-diaminopimelate desuccinylase: IX91_04295, IX91_23025.
LL-2,6-Diaminoheptanedioate <=> meso-2,6-Diaminoheptanedioate (R02735, EC 5.1.1.7). Catalysed by diaminopimelate epimerase: dapF (IX91_14700).
meso-2,6-Diaminoheptanedioate <=> L-Lysine. meso-2,6-Diaminoheptanedioate <=> L-Lysine + CO2 (R00451, EC 4.1.1.20). Catalysed by diaminopimelate decarboxylase: IX91_14705.
D-Fructose <=> D-Fructose 1-phosphate. Protein N(pi)-phospho-L-histidine + D-Fructose <=> Protein histidine + D-Fructose 1-phosphate (R03232, EC 2.7.1.202). Catalysed by fructose PTS system EIIA component: IX91_05685, IX91_16215; fructose PTS system EIIB component: IX91_05710; fructose PTS system EIIBC or EIIC component: IX91_16200, IX91_19305.
2-Carboxy-2,5-dihydro-5-oxofuran-2-acetate <=> 2-Oxo-2,3-dihydrofuran-5-acetate. 2-Carboxy-2,5-dihydro-5-oxofuran-2-acetate <=> 2-Oxo-2,3-dihydrofuran-5-acetate + CO2 (R03470, EC 4.1.1.44). Catalysed by 4-carboxymuconolactone decarboxylase: IX91_06595.
3-Hydroxy-3-(4-methylpent-3-en-1-yl)glutaryl-CoA <=> 7-Methyl-3-oxo-6-octenoyl-CoA. 3-Hydroxy-3-(4-methylpent-3-en-1-yl)glutaryl-CoA <=> 7-Methyl-3-oxo-6-octenoyl-CoA + Acetate (R08090, EC 4.1.3.4). Catalysed by hydroxymethylglutaryl-CoA lyase: IX91_20860.
7-Methyl-3-oxo-6-octenoyl-CoA <=> 5-Methylhex-4-enoyl-CoA + Acetyl-CoA. 7-Methyl-3-oxo-6-octenoyl-CoA + CoA <=> 5-Methylhex-4-enoyl-CoA + Acetyl-CoA (R08091, EC 2.3.1.16). Catalysed by acetyl-CoA acyltransferase: IX91_04820, fadA.
(2E)-5-Methylhexa-2,4-dienoyl-CoA <=> 3-Hydroxy-5-methylhex-4-enoyl-CoA. (2E)-5-Methylhexa-2,4-dienoyl-CoA + H2O <=> 3-Hydroxy-5-methylhex-4-enoyl-CoA (R08093, EC 4.2.1.17). Catalysed by 3-hydroxyacyl-CoA dehydrogenase / enoyl-CoA hydratase / 3-hydroxybutyryl-CoA epimerase: fadJ; 3-hydroxyacyl-CoA dehydrogenase / enoyl-CoA hydratase / 3-hydroxybutyryl-CoA epimerase / enoyl-CoA isomerase: fadB.
3-Hydroxy-5-methylhex-4-enoyl-CoA <=> 5-Methyl-3-oxo-4-hexenoyl-CoA. 3-Hydroxy-5-methylhex-4-enoyl-CoA + NAD+ <=> 5-Methyl-3-oxo-4-hexenoyl-CoA + NADH + H+ (R08094, EC 1.1.1.35). Catalysed by 3-hydroxyacyl-CoA dehydrogenase / enoyl-CoA hydratase / 3-hydroxybutyryl-CoA epimerase: fadJ; 3-hydroxyacyl-CoA dehydrogenase / enoyl-CoA hydratase / 3-hydroxybutyryl-CoA epimerase / enoyl-CoA isomerase: fadB.
5-Methyl-3-oxo-4-hexenoyl-CoA <=> 3-Methylcrotonyl-CoA. 5-Methyl-3-oxo-4-hexenoyl-CoA + CoA <=> 3-Methylcrotonyl-CoA + Acetyl-CoA (R08095, EC 2.3.1.16). Catalysed by acetyl-CoA acyltransferase: IX91_04820, fadA.
2-Aminoethylphosphonate <=> Phosphonoacetaldehyde. 2-Aminoethylphosphonate + Pyruvate <=> Phosphonoacetaldehyde + L-Alanine (R04152, EC 2.6.1.37). Catalysed by 2-aminoethylphosphonate-pyruvate transaminase: IX91_21165.
O-Phospho-L-serine <=> 3-Phosphonooxypyruvate. O-Phospho-L-serine + 2-Oxoglutarate <=> 3-Phosphonooxypyruvate + L-Glutamate (R04173, EC 2.6.1.52). Catalysed by phosphoserine aminotransferase: IX91_09460.
2,3,4,5-Tetrahydrodipicolinate <=> (2S,4S)-4-Hydroxy-2,3,4,5-tetrahydrodipicolinate. 2,3,4,5-Tetrahydrodipicolinate + NAD+ + H2O <=> (2S,4S)-4-Hydroxy-2,3,4,5-tetrahydrodipicolinate + NADH + H+ (R04198, EC 1.17.1.8). Catalysed by 4-hydroxy-tetrahydrodipicolinate reductase: IX91_12305.
2,3,4,5-Tetrahydrodipicolinate <=> (2S,4S)-4-Hydroxy-2,3,4,5-tetrahydrodipicolinate. 2,3,4,5-Tetrahydrodipicolinate + NADP+ + H2O <=> (2S,4S)-4-Hydroxy-2,3,4,5-tetrahydrodipicolinate + NADPH + H+ (R04199, EC 1.17.1.8). Catalysed by 4-hydroxy-tetrahydrodipicolinate reductase: IX91_12305.
2,3,4,5-Tetrahydrodipicolinate <=> N-Succinyl-2-L-amino-6-oxoheptanedioate. Succinyl-CoA + 2,3,4,5-Tetrahydrodipicolinate + H2O <=> CoA + N-Succinyl-2-L-amino-6-oxoheptanedioate (R04365, EC 2.3.1.117). Catalysed by 2,3,4,5-tetrahydropyridine-2,6-dicarboxylate N-succinyltransferase: IX91_03255.
N-Succinyl-LL-2,6-diaminoheptanedioate <=> N-Succinyl-2-L-amino-6-oxoheptanedioate. N-Succinyl-LL-2,6-diaminoheptanedioate + 2-Oxoglutarate <=> N-Succinyl-2-L-amino-6-oxoheptanedioate + L-Glutamate (R04475, EC 2.6.1.17). Catalysed by acetylornithine/N-succinyldiaminopimelate aminotransferase: IX91_01070.
trans-3-Chloro-2-propene-1-ol <=> trans-3-Chloroallyl aldehyde. trans-3-Chloro-2-propene-1-ol + NAD+ <=> trans-3-Chloroallyl aldehyde + NADH + H+ (R05233, EC 1.1.1.1). Catalysed by S-(hydroxymethyl)glutathione dehydrogenase / alcohol dehydrogenase: IX91_14505; acetaldehyde dehydrogenase / alcohol dehydrogenase: IX91_10630; alcohol dehydrogenase: IX91_21220.
cis-3-Chloro-2-propene-1-ol <=> cis-3-Chloroallyl aldehyde. cis-3-Chloro-2-propene-1-ol + NAD+ <=> cis-3-Chloroallyl aldehyde + NADH + H+ (R05234, EC 1.1.1.1). Catalysed by S-(hydroxymethyl)glutathione dehydrogenase / alcohol dehydrogenase: IX91_14505; acetaldehyde dehydrogenase / alcohol dehydrogenase: IX91_10630; alcohol dehydrogenase: IX91_21220.
Benzoylacetyl-CoA <=> Benzoyl-CoA. Benzoylacetyl-CoA + CoA <=> Benzoyl-CoA + Acetyl-CoA (R05506, EC 2.3.1.16). Catalysed by acetyl-CoA acyltransferase: IX91_04820, fadA.
Lactoyl-CoA <=> (S)-Lactate. Lactoyl-CoA + Acetate <=> (S)-Lactate + Acetyl-CoA (R05508, EC 2.8.3.1). Catalysed by propionate CoA-transferase: IX91_17085.
D-Mannonate <=> 2-Dehydro-3-deoxy-D-gluconate. D-Mannonate <=> 2-Dehydro-3-deoxy-D-gluconate + H2O (R05606, EC 4.2.1.8). Catalysed by mannonate dehydratase: IX91_16865; mannonate dehydratase: IX91_10075.
1-Hydroxymethylnaphthalene <=> 1-Naphthaldehyde. 1-Hydroxymethylnaphthalene + NAD+ <=> 1-Naphthaldehyde + NADH + H+ (R06917, EC 1.1.1.1). Catalysed by S-(hydroxymethyl)glutathione dehydrogenase / alcohol dehydrogenase: IX91_14505; acetaldehyde dehydrogenase / alcohol dehydrogenase: IX91_10630; alcohol dehydrogenase: IX91_21220.
(2-Naphthyl)methanol <=> 2-Naphthaldehyde. (2-Naphthyl)methanol + NAD+ <=> 2-Naphthaldehyde + NADH + H+ (R06927, EC 1.1.1.1). Catalysed by S-(hydroxymethyl)glutathione dehydrogenase / alcohol dehydrogenase: IX91_14505; acetaldehyde dehydrogenase / alcohol dehydrogenase: IX91_10630; alcohol dehydrogenase: IX91_21220.
Trinitrotoluene <=> 4-Hydroxylamino-2,6-dinitrotoluene. Trinitrotoluene + 2 NADPH + 2 H+ <=> 4-Hydroxylamino-2,6-dinitrotoluene + 2 NADP+ + H2O (R08014, EC 1.-.-.-). Catalysed by N-ethylmaleimide reductase: IX91_23705.
Trinitrotoluene <=> 4-Hydroxylamino-2,6-dinitrotoluene. Trinitrotoluene + 2 NADH + 2 H+ <=> 4-Hydroxylamino-2,6-dinitrotoluene + 2 NAD+ + H2O (R08017, EC 1.-.-.-). Catalysed by N-ethylmaleimide reductase: IX91_23705.
Trinitrotoluene <=> 2-Hydroxylamino-4,6-dinitrotoluene. Trinitrotoluene + 2 NADH + 2 H+ <=> 2-Hydroxylamino-4,6-dinitrotoluene + 2 NAD+ + H2O (R08042, EC 1.-.-.-). Catalysed by N-ethylmaleimide reductase: IX91_23705.
3,24-Dioxocholest-4-en-26-oyl-CoA <=> 3-Oxochol-4-en-24-oyl-CoA. 3,24-Dioxocholest-4-en-26-oyl-CoA + CoA <=> 3-Oxochol-4-en-24-oyl-CoA + Propanoyl-CoA (R13467, EC 2.3.1.16). Catalysed by acetyl-CoA acyltransferase: IX91_04820, fadA.
3,22-Dioxochol-4-en-24-oyl-CoA <=> 3-Oxopregnene-20-carboxyl-CoA. 3,22-Dioxochol-4-en-24-oyl-CoA + CoA <=> 3-Oxopregnene-20-carboxyl-CoA + Acetyl-CoA (R13471, EC 2.3.1.16). Catalysed by acetyl-CoA acyltransferase: IX91_04820, fadA.
3-[(3aS,4S,5R,7aS)-5-Hydroxy-7a-methyl-1-oxooctahydro-1H-inden-4-yl]-3-oxopropanoyl-CoA <=> (3aS,4S,5R,7aS)-5-Hydroxy-7a-methyl-1-oxooctahydro-1H-indene-4-carboxyl-CoA + Acetyl-CoA. 3-[(3aS,4S,5R,7aS)-5-Hydroxy-7a-methyl-1-oxooctahydro-1H-inden-4-yl]-3-oxopropanoyl-CoA + CoA <=> (3aS,4S,5R,7aS)-5-Hydroxy-7a-methyl-1-oxooctahydro-1H-indene-4-carboxyl-CoA + Acetyl-CoA (R13479, EC 2.3.1.16). Catalysed by acetyl-CoA acyltransferase: IX91_04820, fadA.
9-Carboxy-6-methyl-3,7-dioxononanoyl-CoA <=> 7-Carboxy-4-methyl-5-oxoheptanoyl-CoA. 9-Carboxy-6-methyl-3,7-dioxononanoyl-CoA + CoA <=> 7-Carboxy-4-methyl-5-oxoheptanoyl-CoA + Acetyl-CoA (R13483, EC 2.3.1.16). Catalysed by acetyl-CoA acyltransferase: IX91_04820, fadA.

## Other genes on the map
IX91_05480: nitrate reductase [K03532]
IX91_02955: ferredoxin, 2Fe-2S [K04755]

## Modules complete in this genome
Ectoine biosynthesis, aspartate => ectoine (M00033)
Pentose phosphate pathway (Pentose phosphate cycle) (M00004)
Pentose phosphate pathway, oxidative phase, glucose-6P => ribulose-5P (M00006)
Pentose phosphate pathway, non-oxidative phase, fructose-6P => ribose-5P (M00007)
Assimilatory sulfate reduction, sulfate => H2S (M00176)
Ascorbate degradation, ascorbate => D-xylulose-5P (M00550)
Dissimilatory nitrate reduction, nitrate => ammonia (M00530)
Phosphate acetyltransferase-acetate kinase pathway, acetyl-CoA => acetate (M00579)
CAM (Crassulacean acid metabolism), dark (M00168)
Methylcitrate cycle (M00982)
